# Metabolic pathways - Ectothiorhodospiraceae bacterium BW-2 (part 2 of 2)
KEGG pathway ebx01100
Organism: Ectothiorhodospiraceae bacterium BW-2 (Prokaryotes > Bacteria > other Gammaproteobacteria > unclassified Ectothiorhodospiraceae)
The steps and any description are KEGG's general ones. This genome's genes are matched to them by orthology.
Only part of this genome's gene assignments is listed here.

## Further reactions
alpha-D-Glucose <=> alpha-D-Glucose 6-phosphate. ATP + alpha-D-Glucose <=> ADP + alpha-D-Glucose 6-phosphate (R01786, EC 2.7.1.2). Catalysed by glucokinase: glk (D5085_15635).
Phosphoenolpyruvate <=> Pyruvate. ATP + Pyruvate <=> ADP + Phosphoenolpyruvate (R00200, EC 2.7.1.40). Catalysed by pyruvate kinase: pyk (D5085_01860), pyk (D5085_03525), pyk (D5085_13995).
UDP-N-acetyl-alpha-D-glucosamine <=> UDP-3-O-(3-hydroxytetradecanoyl)-N-acetylglucosamine. (3R)-3-Hydroxytetradecanoyl-[acyl-carrier protein] + UDP-N-acetyl-alpha-D-glucosamine <=> Acyl-carrier protein + UDP-3-O-(3-hydroxytetradecanoyl)-N-acetylglucosamine (R04567, EC 2.3.1.129). Catalysed by UDP-N-acetylglucosamine acyltransferase: D5085_14850.
UDP-3-O-(3-hydroxytetradecanoyl)-D-glucosamine <=> UDP-2,3-bis(3-hydroxytetradecanoyl)glucosamine. UDP-3-O-(3-hydroxytetradecanoyl)-D-glucosamine + (3R)-3-Hydroxytetradecanoyl-[acyl-carrier protein] <=> UDP-2,3-bis(3-hydroxytetradecanoyl)glucosamine + Acyl-carrier protein (R04550, EC 2.3.1.191). Catalysed by UDP-3-O-[3-hydroxymyristoyl] glucosamine N-acyltransferase: lpxD (D5085_14840).
Lipid A disaccharide <=> 2,3,2'3'-Tetrakis(3-hydroxytetradecanoyl)-D-glucosaminyl-1,6-beta-D-glucosamine 1,4'-bisphosphate. ATP + Lipid A disaccharide <=> ADP + 2,3,2'3'-Tetrakis(3-hydroxytetradecanoyl)-D-glucosaminyl-1,6-beta-D-glucosamine 1,4'-bisphosphate (R04657, EC 2.7.1.130). Catalysed by tetraacyldisaccharide 4'-kinase: D5085_06550.
D-Ribulose 1,5-bisphosphate <=> 2-Phosphoglycolate + 3-Phospho-D-glycerate. D-Ribulose 1,5-bisphosphate + Oxygen <=> 3-Phospho-D-glycerate + 2-Phosphoglycolate (R03140, EC 4.1.1.39). Catalysed by ribulose-bisphosphate carboxylase large chain: D5085_08945.
GTP <=> 2,5-Diamino-6-(5-phospho-D-ribosylamino)pyrimidin-4(3H)-one. GTP + 4 H2O <=> Formate + 2,5-Diamino-6-(5-phospho-D-ribosylamino)pyrimidin-4(3H)-one + 2 Orthophosphate (R00425, EC 3.5.4.25). Catalysed by 3,4-dihydroxy 2-butanone 4-phosphate synthase / GTP cyclohydrolase II: ribB (D5085_05935).
2,5-Diamino-6-(5-phospho-D-ribosylamino)pyrimidin-4(3H)-one <=> 5-Amino-6-(5'-phosphoribosylamino)uracil. 2,5-Diamino-6-(5-phospho-D-ribosylamino)pyrimidin-4(3H)-one + H2O <=> 5-Amino-6-(5'-phosphoribosylamino)uracil + Ammonia (R03459, EC 3.5.4.26). Catalysed by diaminohydroxyphosphoribosylaminopyrimidine deaminase / 5-amino-6-(5-phosphoribosylamino)uracil reductase: ribD (D5085_05945).
5-Amino-6-(5'-phosphoribosylamino)uracil <=> 5-Amino-6-(5'-phospho-D-ribitylamino)uracil. 5-Amino-6-(5'-phospho-D-ribitylamino)uracil + NADP+ <=> 5-Amino-6-(5'-phosphoribosylamino)uracil + NADPH + H+ (R03458, EC 1.1.1.193). Catalysed by diaminohydroxyphosphoribosylaminopyrimidine deaminase / 5-amino-6-(5-phosphoribosylamino)uracil reductase: ribD.
D-Ribulose 5-phosphate <=> L-3,4-Dihydroxybutan-2-one 4-phosphate. D-Ribulose 5-phosphate <=> L-3,4-Dihydroxybutan-2-one 4-phosphate + Formate (R07281, EC 4.1.99.12). Catalysed by 3,4-dihydroxy 2-butanone 4-phosphate synthase / GTP cyclohydrolase II: ribB.
Aminoimidazole ribotide <=> 4-Amino-2-methyl-5-(phosphooxymethyl)pyrimidine. Aminoimidazole ribotide + S-Adenosyl-L-methionine <=> 4-Amino-2-methyl-5-(phosphooxymethyl)pyrimidine + 5'-Deoxyadenosine + L-Methionine + Formate + CO (R03472, EC 4.1.99.17). Catalysed by phosphomethylpyrimidine synthase: thiC (D5085_06205).
Thiamin monophosphate <=> Thiamin diphosphate. ATP + Thiamin monophosphate <=> ADP + Thiamin diphosphate (R00617, EC 2.7.4.16). Catalysed by thiamine-monophosphate kinase: thiL (D5085_05920).
Demethylmenaquinol <=> Menaquinol. Demethylmenaquinol + S-Adenosyl-L-methionine <=> Menaquinol + S-Adenosyl-L-homocysteine (R09736, EC 2.1.1.163). Catalysed by demethylmenaquinone methyltransferase / 2-methoxy-6-polyprenyl-1,4-benzoquinol methylase: ubiE (D5085_03680).
2-Polyprenyl-6-hydroxyphenol <=> 2-Polyprenyl-6-methoxyphenol. 2-Polyprenyl-6-hydroxyphenol + S-Adenosyl-L-methionine <=> 2-Polyprenyl-6-methoxyphenol + S-Adenosyl-L-homocysteine (R08769, EC 2.1.1.222). Catalysed by 2-polyprenyl-6-hydroxyphenyl methylase / 3-demethylubiquinone-9 3-methyltransferase: ubiG (D5085_14900).
2-Methoxy-6-all-trans-polyprenyl-1,4-benzoquinol <=> 5-Methoxy-2-methyl-3-(all-trans-polyprenyl)benzene-1,4-diol. S-Adenosyl-L-methionine + 2-Methoxy-6-all-trans-polyprenyl-1,4-benzoquinol <=> S-Adenosyl-L-homocysteine + 5-Methoxy-2-methyl-3-(all-trans-polyprenyl)benzene-1,4-diol (R09737, EC 2.1.1.201). Catalysed by demethylmenaquinone methyltransferase / 2-methoxy-6-polyprenyl-1,4-benzoquinol methylase: ubiE.
3-Demethylubiquinol <=> Ubiquinol. S-Adenosyl-L-methionine + 3-Demethylubiquinol <=> S-Adenosyl-L-homocysteine + Ubiquinol (R12657, EC 2.1.1.64). Catalysed by 2-polyprenyl-6-hydroxyphenyl methylase / 3-demethylubiquinone-9 3-methyltransferase: ubiG.
4-Phospho-L-aspartate <=> L-Aspartate 4-semialdehyde. L-Aspartate 4-semialdehyde + Orthophosphate + NADP+ <=> 4-Phospho-L-aspartate + NADPH + H+ (R02291, EC 1.2.1.11). Catalysed by aspartate-semialdehyde dehydrogenase: asd (D5085_14085).
LL-2,6-Diaminoheptanedioate <=> meso-2,6-Diaminoheptanedioate (R02735, EC 5.1.1.7). Catalysed by diaminopimelate epimerase: D5085_03605.
meso-2,6-Diaminoheptanedioate <=> L-Lysine. meso-2,6-Diaminoheptanedioate <=> L-Lysine + CO2 (R00451, EC 4.1.1.20). Catalysed by diaminopimelate decarboxylase: lysA (D5085_18710).
2,3,4,5-Tetrahydrodipicolinate <=> N-Succinyl-2-L-amino-6-oxoheptanedioate. Succinyl-CoA + 2,3,4,5-Tetrahydrodipicolinate + H2O <=> CoA + N-Succinyl-2-L-amino-6-oxoheptanedioate (R04365, EC 2.3.1.117). Catalysed by 2,3,4,5-tetrahydropyridine-2,6-dicarboxylate N-succinyltransferase: dapD (D5085_16685).
Cob(II)yrinate a,c diamide <=> Adenosyl cobyrinate a,c diamide. 2 ATP + 2 Cob(II)yrinate a,c diamide + [Reduced NADPH---hemoprotein reductase] <=> 2 Triphosphate + 2 Adenosyl cobyrinate a,c diamide + [Oxidized NADPH---hemoprotein reductase] (R12184, EC 2.5.1.17). Catalysed by cob(I)alamin adenosyltransferase: cobO (D5085_01755).
Enzyme N6-(dihydrolipoyl)lysine <=> Enzyme N6-(lipoyl)lysine. Enzyme N6-(dihydrolipoyl)lysine + NAD+ <=> Enzyme N6-(lipoyl)lysine + NADH + H+ (R07618, EC 1.8.1.4). Catalysed by dihydrolipoyl dehydrogenase: lpdA.
D-Mannose 6-phosphate <=> D-Mannose 1-phosphate (R01818, EC 5.4.2.8). Catalysed by phosphomannomutase: D5085_03785.
2-C-Methyl-D-erythritol 4-phosphate <=> 4-(Cytidine 5'-diphospho)-2-C-methyl-D-erythritol. 2-C-Methyl-D-erythritol 4-phosphate + CTP <=> 4-(Cytidine 5'-diphospho)-2-C-methyl-D-erythritol + Diphosphate (R05633, EC 2.7.7.60). Catalysed by 2-C-methyl-D-erythritol 4-phosphate cytidylyltransferase / 2-C-methyl-D-erythritol 2,4-cyclodiphosphate synthase: D5085_18465.
2-Phospho-4-(cytidine 5'-diphospho)-2-C-methyl-D-erythritol <=> 2-C-Methyl-D-erythritol 2,4-cyclodiphosphate. 2-Phospho-4-(cytidine 5'-diphospho)-2-C-methyl-D-erythritol <=> 2-C-Methyl-D-erythritol 2,4-cyclodiphosphate + CMP (R05637, EC 4.6.1.12). Catalysed by 2-C-methyl-D-erythritol 4-phosphate cytidylyltransferase / 2-C-methyl-D-erythritol 2,4-cyclodiphosphate synthase: D5085_18465.
N-Acetyl-L-glutamate <=> N-Acetyl-L-glutamate 5-phosphate. ATP + N-Acetyl-L-glutamate <=> ADP + N-Acetyl-L-glutamate 5-phosphate (R02649, EC 2.7.2.8). Catalysed by acetylglutamate kinase: argB (D5085_17205).
3-Methyl-2-oxobutanoic acid <=> 2-Dehydropantoate. 5,10-Methylenetetrahydrofolate + 3-Methyl-2-oxobutanoic acid + H2O <=> Tetrahydrofolate + 2-Dehydropantoate (R01226, EC 2.1.2.11). Catalysed by 3-methyl-2-oxobutanoate hydroxymethyltransferase: panB (D5085_14280).
Pantetheine 4'-phosphate <=> Dephospho-CoA. ATP + Pantetheine 4'-phosphate <=> Diphosphate + Dephospho-CoA (R03035, EC 2.7.7.3). Catalysed by pantetheine-phosphate adenylyltransferase: D5085_15575.
Nitrogen <=> Ammonia. 16 ATP + Nitrogen + 8 Reduced ferredoxin + 8 H+ + 16 H2O <=> 16 Orthophosphate + 16 ADP + 8 Oxidized ferredoxin + 2 Ammonia + Hydrogen (R05185, EC 1.18.6.1). Catalysed by nitrogenase molybdenum-iron protein alpha chain: nifD (D5085_15400); nitrogenase iron protein NifH: nifH (D5085_15405).
6-Carboxy-5,6,7,8-tetrahydropterin <=> 7-Carboxy-7-carbaguanine. 6-Carboxy-5,6,7,8-tetrahydropterin <=> 7-Carboxy-7-carbaguanine + Ammonia (R10002, EC 4.3.99.3). Catalysed by 7-carboxy-7-deazaguanine synthase: queE (D5085_08515).
7-Carboxy-7-carbaguanine <=> 7-Cyano-7-carbaguanine. 2 ATP + Ammonia + 7-Carboxy-7-carbaguanine <=> 2 AMP + 2 Diphosphate + 7-Cyano-7-carbaguanine (R09978, EC 6.3.4.20). Catalysed by 7-cyano-7-deazaguanine synthase: queC (D5085_16615).
7-Cyano-7-carbaguanine <=> 7-Aminomethyl-7-carbaguanine. 7-Aminomethyl-7-carbaguanine + 2 NADP+ <=> 7-Cyano-7-carbaguanine + 2 NADPH + 2 H+ (R07605, EC 1.7.1.13). Catalysed by 7-cyano-7-deazaguanine reductase: queF (D5085_06030).
Acetate <=> Acetyl-CoA. ATP + Acetate + CoA <=> AMP + Diphosphate + Acetyl-CoA (R00235, EC 6.2.1.1). Catalysed by acetyl-CoA synthetase: acs (D5085_17845).
10-Formyltetrahydrofolate <=> 5,10-Methenyltetrahydrofolate. 5,10-Methenyltetrahydrofolate + H2O <=> 10-Formyltetrahydrofolate + H+ (R01655, EC 3.5.4.9). Catalysed by methylenetetrahydrofolate dehydrogenase (NADP+) / methenyltetrahydrofolate cyclohydrolase: folD (D5085_16940).
5,10-Methenyltetrahydrofolate <=> 5,10-Methylenetetrahydrofolate. 5,10-Methylenetetrahydrofolate + NADP+ <=> 5,10-Methenyltetrahydrofolate + NADPH (R01220, EC 1.5.1.5). Catalysed by methylenetetrahydrofolate dehydrogenase (NADP+) / methenyltetrahydrofolate cyclohydrolase: folD.
5,10-Methylenetetrahydrofolate <=> 5-Methyltetrahydrofolate. 5-Methyltetrahydrofolate + NAD+ <=> 5,10-Methylenetetrahydrofolate + NADH + H+ (R07168, EC 1.5.1.54). Catalysed by methylenetetrahydrofolate reductase (NADH): metF (D5085_08225).
2-Oxo-3-hydroxy-4-phosphobutanoate <=> O-Phospho-4-hydroxy-L-threonine. O-Phospho-4-hydroxy-L-threonine + 2-Oxoglutarate <=> 2-Oxo-3-hydroxy-4-phosphobutanoate + L-Glutamate (R05085, EC 2.6.1.52). Catalysed by phosphoserine aminotransferase: serC (D5085_17085).
O-Phospho-4-hydroxy-L-threonine <=> 2-Amino-3-oxo-4-phosphonooxybutyrate. O-Phospho-4-hydroxy-L-threonine + NAD+ <=> 2-Amino-3-oxo-4-phosphonooxybutyrate + NADH + H+ (R05681, EC 1.1.1.262). Catalysed by 4-hydroxythreonine-4-phosphate dehydrogenase: pdxA (D5085_16050).
2-Amino-3-oxo-4-phosphonooxybutyrate <=> 3-Amino-2-oxopropyl phosphate. 2-Amino-3-oxo-4-phosphonooxybutyrate <=> 3-Amino-2-oxopropyl phosphate + CO2 (R07406, EC 1.1.1.262). Catalysed by 4-hydroxythreonine-4-phosphate dehydrogenase: pdxA.
IMP <=> Inosine. IMP + H2O <=> Inosine + Orthophosphate (R01126, EC 3.1.3.5). Catalysed by 5'/3'-nucleotidase: surE (D5085_17905).
AMP <=> Adenosine. AMP + H2O <=> Adenosine + Orthophosphate (R00183, EC 3.1.3.5). Catalysed by 5'/3'-nucleotidase: surE.
UDP-N-acetyl-alpha-D-glucosamine <=> UDP-2-acetamido-2,6-dideoxy-beta-L-arabino-hexos-4-ulose. UDP-N-acetyl-alpha-D-glucosamine <=> UDP-2-acetamido-2,6-dideoxy-beta-L-arabino-hexos-4-ulose + H2O (R09697, EC 4.2.1.115). Catalysed by UDP-N-acetylglucosamine 4,6-dehydratase: pseB (D5085_06460).
Carbamoyl phosphate <=> N-Carbamoyl-L-aspartate. Carbamoyl phosphate + L-Aspartate <=> Orthophosphate + N-Carbamoyl-L-aspartate (R01397, EC 2.1.3.2). Catalysed by aspartate carbamoyltransferase catalytic subunit: pyrB (D5085_16475).
N-Carbamoyl-L-aspartate <=> (S)-Dihydroorotate. (S)-Dihydroorotate + H2O <=> N-Carbamoyl-L-aspartate (R01993, EC 3.5.2.3). Catalysed by dihydroorotase: D5085_13485.
(S)-Dihydroorotate <=> Orotate. (S)-Dihydroorotate + NAD+ <=> Orotate + H+ + NADH (R01869, EC 1.3.1.14). Catalysed by dihydroorotate dehydrogenase electron transfer subunit: D5085_05160.
L-Threonine <=> 2-Oxobutanoate. L-Threonine <=> 2-Oxobutanoate + Ammonia (R00996, EC 4.3.1.19). Catalysed by threonine dehydratase: ilvA (D5085_13580).
L-Serine <=> O-Acetyl-L-serine. L-Serine + Acetyl-CoA <=> O-Acetyl-L-serine + CoA (R00586, EC 2.3.1.30). Catalysed by serine O-acetyltransferase: cysE (D5085_11570).
N-(5-Phospho-D-ribosyl)anthranilate <=> 1-(2-Carboxyphenylamino)-1-deoxy-D-ribulose 5-phosphate (R03509, EC 5.3.1.24). Catalysed by phosphoribosylanthranilate isomerase: D5085_02535.
L-2,4-Diaminobutanoate <=> N(gamma)-Acetyldiaminobutyrate. L-2,4-Diaminobutanoate + Acetyl-CoA <=> N(gamma)-Acetyldiaminobutyrate + CoA (R06978, EC 2.3.1.178). Catalysed by L-2,4-diaminobutyric acid acetyltransferase: ectA (D5085_17645).
D-glycero-beta-D-manno-Heptose 7-phosphate <=> D-glycero-beta-D-manno-Heptose 1,7-bisphosphate. ATP + D-glycero-beta-D-manno-Heptose 7-phosphate <=> ADP + D-glycero-beta-D-manno-Heptose 1,7-bisphosphate (R05646, EC 2.7.1.167). Catalysed by D-beta-D-heptose 7-phosphate kinase / D-beta-D-heptose 1-phosphate adenosyltransferase: hldE (D5085_10040).
D-glycero-beta-D-manno-Heptose 1-phosphate <=> ADP-D-glycero-beta-D-manno-heptose. ATP + D-glycero-beta-D-manno-Heptose 1-phosphate <=> Diphosphate + ADP-D-glycero-beta-D-manno-heptose (R05644, EC 2.7.7.70). Catalysed by D-beta-D-heptose 7-phosphate kinase / D-beta-D-heptose 1-phosphate adenosyltransferase: hldE.
Nitrate <=> Nitrite. Nitrite + Acceptor + H2O <=> Nitrate + Reduced acceptor (R00798, EC 1.7.99.-). Catalysed by nitrate reductase / nitrite oxidoreductase, beta subunit: narH (D5085_00490); nitrate reductase gamma subunit: narI (D5085_00500).
GTP <=> (8S)-3',8-Cyclo-7,8-dihydroguanosine 5'-triphosphate. GTP + S-Adenosyl-L-methionine + Reduced acceptor <=> (8S)-3',8-Cyclo-7,8-dihydroguanosine 5'-triphosphate + 5'-Deoxyadenosine + L-Methionine + Acceptor (R09394, EC 4.1.99.22). Catalysed by GTP 3',8-cyclase: moaA (D5085_00510).
(8S)-3',8-Cyclo-7,8-dihydroguanosine 5'-triphosphate <=> Precursor Z. (8S)-3',8-Cyclo-7,8-dihydroguanosine 5'-triphosphate + H2O <=> Precursor Z + Diphosphate (R11372, EC 4.6.1.17). Catalysed by cyclic pyranopterin monophosphate synthase: moaC (D5085_01330).
Molybdopterin <=> Adenylated molybdopterin. ATP + Molybdopterin <=> Diphosphate + Adenylated molybdopterin (R09726, EC 2.7.7.75). Catalysed by molybdopterin adenylyltransferase: moaB (D5085_00460).
L-Serine <=> Pyruvate. L-Serine <=> Pyruvate + Ammonia (R00220, EC 4.3.1.19). Catalysed by threonine dehydratase: ilvA.
8-Amino-7-(carboxyamino)nonanoate <=> Dethiobiotin. 8-Amino-7-(carboxyamino)nonanoate + ATP <=> Dethiobiotin + ADP + Orthophosphate (R12934, EC 6.3.3.3). Catalysed by dethiobiotin synthetase: bioD.
CDP-glucose <=> CDP-4-dehydro-6-deoxy-D-glucose. CDP-glucose <=> CDP-4-dehydro-6-deoxy-D-glucose + H2O (R02426, EC 4.2.1.45). Catalysed by CDP-glucose 4,6-dehydratase: rfbG (D5085_11075).
GDP-mannose <=> GDP-4-dehydro-6-deoxy-D-mannose. GDP-mannose <=> GDP-4-dehydro-6-deoxy-D-mannose + H2O (R00888, EC 4.2.1.47). Catalysed by GDPmannose 4,6-dehydratase: D5085_10705.
IMP <=> Xanthosine 5'-phosphate. IMP + NAD+ + H2O <=> Xanthosine 5'-phosphate + NADH + H+ (R01130, EC 1.1.1.205). Catalysed by IMP dehydrogenase: guaB (D5085_18165).
L-Arginine <=> Agmatine. L-Arginine <=> Agmatine + CO2 (R00566, EC 4.1.1.19). Catalysed by arginine decarboxylase: D5085_02530.
3-Deoxy-D-manno-octulosonate 8-phosphate <=> 3-Deoxy-D-manno-octulosonate. 3-Deoxy-D-manno-octulosonate 8-phosphate + H2O <=> 3-Deoxy-D-manno-octulosonate + Orthophosphate (R03350, EC 3.1.3.45). Catalysed by 3-deoxy-D-manno-octulosonate 8-phosphate phosphatase (KDO 8-P phosphatase): kdsC (D5085_14775).
Sulfate <=> Adenylyl sulfate. ATP + Sulfate <=> Diphosphate + Adenylyl sulfate (R00529, EC 2.7.7.4). Catalysed by sulfate adenylyltransferase: sat (D5085_04895).
Adenylyl sulfate <=> 3'-Phosphoadenylyl sulfate. ATP + Adenylyl sulfate <=> ADP + 3'-Phosphoadenylyl sulfate (R00509, EC 2.7.1.25). Catalysed by adenylylsulfate kinase: cysC (D5085_18725).
UDP-alpha-D-galactose <=> UDP-glucose. UDP-glucose <=> UDP-alpha-D-galactose (R00291, EC 5.1.3.2). Catalysed by UDP-glucose 4-epimerase: D5085_02430.
Adenylyl sulfate <=> Sulfite. AMP + Sulfite + FAD <=> Adenylyl sulfate + FADH2 (R08553, EC 1.8.99.2). Catalysed by adenylylsulfate reductase, subunit B: aprB (D5085_13870).
Sulfite <=> Protein-trisulfide. Protein-trisulfide + NAD+ + 3 H2O <=> Protein dithiol + Sulfite + NADH + H+ (R00861, EC 1.8.1.22). Catalysed by dissimilatory sulfite reductase alpha subunit: dsrA (D5085_01975), dsrA (D5085_05145).
GMP <=> Guanosine. GMP + H2O <=> Guanosine + Orthophosphate (R01227, EC 3.1.3.5). Catalysed by 5'/3'-nucleotidase: surE.
N-Acetylmuramic acid 6-phosphate <=> N-Acetylmuramate. N-Acetylmuramic acid 6-phosphate + H2O <=> N-Acetylmuramate + Orthophosphate (R11785, EC 3.1.3.105). Catalysed by N-acetyl-D-muramate 6-phosphate phosphatase: D5085_17010.
3-Phosphonooxypyruvate <=> O-Phospho-L-serine. O-Phospho-L-serine + 2-Oxoglutarate <=> 3-Phosphonooxypyruvate + L-Glutamate (R04173, EC 2.6.1.52). Catalysed by phosphoserine aminotransferase: serC.
Chorismate <=> Prephenate (R01715, EC 5.4.99.5). Catalysed by chorismate mutase / prephenate dehydratase: pheA (D5085_17075).
Prephenate <=> Phenylpyruvate. Prephenate <=> Phenylpyruvate + H2O + CO2 (R01373, EC 4.2.1.51). Catalysed by chorismate mutase / prephenate dehydratase: pheA.
L-Arogenate <=> L-Phenylalanine. L-Arogenate <=> L-Phenylalanine + H2O + CO2 (R00691, EC 4.2.1.51). Catalysed by chorismate mutase / prephenate dehydratase: pheA.
Nitrate <=> Nitrite. Nitrate + Hydroquinone <=> Nitrite + Quinone + H2O (R09497, EC 1.7.5.1). Catalysed by nitrate reductase / nitrite oxidoreductase, beta subunit: narH; nitrate reductase gamma subunit: narI.
Starch <=> D-Glucose 1-phosphate. Starch + Orthophosphate <=> Amylose + D-Glucose 1-phosphate (R02111, EC 2.4.1.1). Catalysed by glycogen phosphorylase: D5085_15665; 4-alpha-glucanotransferase: malQ (D5085_15650).
Ubiquinone + NADH + H+ => Ubiquinol + NAD+. Ubiquinone + NADH + H+ + 4 H+ <=> Ubiquinol + NAD+ + 4 H+ (R11945, EC 7.1.1.2). Catalysed by NADH-quinone oxidoreductase subunit A: D5085_10135; NADH-quinone oxidoreductase subunit E: nuoE (D5085_10155); NADH-quinone oxidoreductase subunit F: nuoF (D5085_10160); NADH-quinone oxidoreductase subunit I: nuoI (D5085_10175); NADH-quinone oxidoreductase subunit K: nuoK (D5085_10185); NADH-quinone oxidoreductase subunit N: nuoN (D5085_10200).
Thiosulfate <=> Sulfate. Thiosulfate + 5 H2O + 8 Ferricytochrome c <=> 2 Sulfate + 8 Ferrocytochrome c + 10 H+ (R10151). Catalysed by L-cysteine S-thiosulfotransferase: soxA (D5085_13360); L-cysteine S-thiosulfotransferase: soxX (D5085_13345); S-sulfosulfanyl-L-cysteine sulfohydrolase: soxB (D5085_11745); sulfur-oxidizing protein SoxY: soxY (D5085_13350); sulfur-oxidizing protein SoxZ: soxZ (D5085_13355).
2-Oxoadipate <=> Glutaryl-CoA. 2-Oxoadipate + CoA + NAD+ <=> Glutaryl-CoA + CO2 + NADH + H+ (R01933, EC 1.2.1.-). Catalysed by dihydrolipoyl dehydrogenase: lpdA; 2-oxoglutarate dehydrogenase E2 component (dihydrolipoamide succinyltransferase): odhB (D5085_09885).
Malonyl-[acyl-carrier protein] + Hexadecanoyl-[acp] <=> 3-Oxostearoyl-[acp]. Hexadecanoyl-[acp] + Malonyl-[acyl-carrier protein] <=> 3-Oxostearoyl-[acp] + Acyl-carrier protein + CO2 (R07762, EC 2.3.1.179). Catalysed by 3-oxoacyl-[acyl-carrier-protein] synthase II: fabF.
(3R)-3-Hydroxyoctadecanoyl-[acyl-carrier protein] <=> (2E)-Octadecenoyl-[acp]. (3R)-3-Hydroxyoctadecanoyl-[acyl-carrier protein] <=> (2E)-Octadecenoyl-[acp] + H2O (R07764, EC 2.3.1.-, 4.2.1.-). Catalysed by 3-hydroxyacyl-[acyl-carrier-protein] dehydratase: fabZ.
2-Oxoglutarate <=> L-Glutamate. 2 L-Glutamate + NADP+ <=> L-Glutamine + 2-Oxoglutarate + NADPH + H+ (R00114, EC 1.4.1.13). Catalysed by glutamate synthase (NADPH) large chain: D5085_08905.
Acetate <=> Acetyl adenylate. ATP + Acetate <=> Diphosphate + Acetyl adenylate (R00316, EC 6.2.1.1). Catalysed by acetyl-CoA synthetase: acs.
Acetyl adenylate <=> Acetyl-CoA. Acetyl adenylate + CoA <=> AMP + Acetyl-CoA (R00236, EC 6.2.1.1). Catalysed by acetyl-CoA synthetase: acs.
Pyruvate <=> Acetyl-CoA. Pyruvate + CoA + NAD+ <=> Acetyl-CoA + CO2 + NADH + H+ (R00209, EC 1.2.1.104). Catalysed by pyruvate dehydrogenase E1 component subunit alpha: pdhA (D5085_16645); dihydrolipoyl dehydrogenase: lpdA.
Phosphoenolpyruvate <=> Pyruvate. Nucleoside triphosphate + Pyruvate <=> NDP + Phosphoenolpyruvate (R02320, EC 2.7.1.40). Catalysed by pyruvate kinase: pyk.
Oxaloacetate <=> Pyruvate. Oxaloacetate + 2 Sodium cation <=> Pyruvate + CO2 + 2 Sodium cation (R12212, EC 7.2.4.2). Catalysed by oxaloacetate decarboxylase (Na+ extruding) subunit alpha: oadA (D5085_14400).
2-Oxoglutarate <=> Succinyl-CoA. 2-Oxoglutarate + CoA + NAD+ <=> Succinyl-CoA + CO2 + NADH + H+ (R08549, EC 1.2.1.105). Catalysed by dihydrolipoyl dehydrogenase: lpdA; 2-oxoglutarate dehydrogenase E2 component (dihydrolipoamide succinyltransferase): odhB.
Itaconate <=> Itaconyl-CoA. ATP + Itaconate + CoA <=> ADP + Orthophosphate + Itaconyl-CoA (R02404, EC 6.2.1.5). Catalysed by succinyl-CoA synthetase alpha subunit: sucD.
GTP <=> Guanosine 3'-diphosphate 5'-triphosphate. ATP + GTP <=> AMP + Guanosine 3'-diphosphate 5'-triphosphate (R00429, EC 2.7.6.5). Catalysed by GTP diphosphokinase / guanosine-3',5'-bis(diphosphate) 3'-diphosphatase: D5085_17440.
Guanosine 3'-diphosphate 5'-triphosphate <=> Guanosine 3',5'-bis(diphosphate). Guanosine 3'-diphosphate 5'-triphosphate + H2O <=> Guanosine 3',5'-bis(diphosphate) + Orthophosphate (R03409, EC 3.6.1.11, 3.6.1.40). Catalysed by exopolyphosphatase / guanosine-5'-triphosphate,3'-diphosphate pyrophosphatase: ppx (D5085_15410).
Guanosine 3',5'-bis(diphosphate) <=> GDP. Guanosine 3',5'-bis(diphosphate) + H2O <=> GDP + Diphosphate (R00336, EC 3.1.7.2). Catalysed by GTP diphosphokinase / guanosine-3',5'-bis(diphosphate) 3'-diphosphatase: D5085_17440.
GDP <=> GTP. GTP + Pyruvate <=> GDP + Phosphoenolpyruvate (R00430, EC 2.7.1.40). Catalysed by pyruvate kinase: pyk.
Xanthosine 5'-phosphate <=> Xanthosine. Xanthosine 5'-phosphate + H2O <=> Xanthosine + Orthophosphate (R02719, EC 3.1.3.5). Catalysed by 5'/3'-nucleotidase: surE.
dGTP <=> dGMP. dGTP + H2O <=> dGMP + Diphosphate (R01855, EC 3.6.1.-). Catalysed by XTP/dITP diphosphohydrolase: rdgB (D5085_14640).
Deoxyguanosine <=> dGMP. dGMP + H2O <=> Deoxyguanosine + Orthophosphate (R01968, EC 3.1.3.5). Catalysed by 5'/3'-nucleotidase: surE.
dATP <=> dADP. dATP + Pyruvate <=> dADP + Phosphoenolpyruvate (R01138, EC 2.7.1.40). Catalysed by pyruvate kinase: pyk.
dAMP <=> Deoxyadenosine. dAMP + H2O <=> Deoxyadenosine + Orthophosphate (R02088, EC 3.1.3.5). Catalysed by 5'/3'-nucleotidase: surE.
Cob(I)yrinate a,c diamide <=> Adenosyl cobyrinate a,c diamide. Cob(I)yrinate a,c diamide + ATP <=> Adenosyl cobyrinate a,c diamide + Triphosphate (R05220, EC 2.5.1.17). Catalysed by cob(I)alamin adenosyltransferase: cobO.
Dimethylallyl diphosphate <=> tRNA containing 6-isopentenyladenosine. Dimethylallyl diphosphate + tRNA adenine <=> Diphosphate + tRNA containing 6-isopentenyladenosine (R01122, EC 2.5.1.75). Catalysed by tRNA dimethylallyltransferase: miaA (D5085_11260).
2-Oxobutanoate <=> Propanoyl-CoA. 2 Oxidized ferredoxin + 2-Oxobutanoate + CoA <=> 2 Reduced ferredoxin + Propanoyl-CoA + CO2 + 2 H+ (R01199, EC 1.2.7.1). Catalysed by pyruvate ferredoxin oxidoreductase alpha subunit: porA; pyruvate ferredoxin oxidoreductase gamma subunit: D5085_04450.
beta-D-Glucose <=> beta-D-Glucose 6-phosphate. ATP + beta-D-Glucose <=> ADP + beta-D-Glucose 6-phosphate (R01600, EC 2.7.1.2). Catalysed by glucokinase: glk.
CMP <=> Cytidine. CMP + H2O <=> Cytidine + Orthophosphate (R00511, EC 3.1.3.5). Catalysed by 5'/3'-nucleotidase: surE.
Uroporphyrinogen I <=> Coproporphyrinogen I. Uroporphyrinogen I <=> Coproporphyrinogen I + 4 CO2 (R04972, EC 4.1.1.37). Catalysed by uroporphyrinogen decarboxylase: D5085_08895.
UMP <=> Uridine. UMP + H2O <=> Uridine + Orthophosphate (R00963, EC 3.1.3.5). Catalysed by 5'/3'-nucleotidase: surE.
2-Polyprenyl-6-methoxy-1,4-benzoquinone <=> 2-Polyprenyl-3-methyl-6-methoxy-1,4-benzoquinone. 2-Polyprenyl-6-methoxy-1,4-benzoquinone + S-Adenosyl-L-methionine <=> 2-Polyprenyl-3-methyl-6-methoxy-1,4-benzoquinone + S-Adenosyl-L-homocysteine (R08774). Catalysed by demethylmenaquinone methyltransferase / 2-methoxy-6-polyprenyl-1,4-benzoquinol methylase: ubiE.
Undecaprenyl-diphospho-N-acetylmuramoyl-L-alanyl-D-glutamyl-meso-2,6-diaminopimeloyl-D-alanyl-D-alanine <=> Undecaprenyl-diphospho-N-acetylmuramoyl-(N-acetylglucosamine)-L-alanyl-D-glutamyl-meso-2,6-diaminopimeloyl-D-alanyl-D-alanine. Undecaprenyl-diphospho-N-acetylmuramoyl-L-alanyl-D-glutamyl-meso-2,6-diaminopimeloyl-D-alanyl-D-alanine + UDP-N-acetyl-alpha-D-glucosamine <=> Undecaprenyl-diphospho-N-acetylmuramoyl-(N-acetylglucosamine)-L-alanyl-D-glutamyl-meso-2,6-diaminopimeloyl-D-alanyl-D-alanine + UDP (R05032, EC 2.4.1.227). Catalysed by UDP-N-acetylglucosamine--N-acetylmuramyl-(pentapeptide) pyrophosphoryl-undecaprenol N-acetylglucosamine transferase: murG (D5085_07925).
Nicotinate D-ribonucleotide <=> Nicotinate D-ribonucleoside. Nicotinate D-ribonucleotide + H2O <=> Nicotinate D-ribonucleoside + Orthophosphate (R03346, EC 3.1.3.5). Catalysed by 5'/3'-nucleotidase: surE.
dGDP <=> dGTP. dGTP + Pyruvate <=> dGDP + Phosphoenolpyruvate (R01858, EC 2.7.1.40). Catalysed by pyruvate kinase: pyk.
L-Alanine <=> D-Alanine (R00401, EC 5.1.1.1). Catalysed by alanine racemase: alr (D5085_12970).
Thymidine <=> dTMP. dTMP + H2O <=> Thymidine + Orthophosphate (R01569, EC 3.1.3.5). Catalysed by 5'/3'-nucleotidase: surE.
7,8-Diaminononanoate <=> 8-Amino-7-(carboxyamino)nonanoate. 7,8-Diaminononanoate + CO2 <=> 8-Amino-7-(carboxyamino)nonanoate (R12933, EC 6.3.3.3). Catalysed by dethiobiotin synthetase: bioD.
Maltose <=> D-Glucose. Amylose + n D-Glucose <=> n Maltose (R05196, EC 2.4.1.25). Catalysed by 4-alpha-glucanotransferase: malQ.
O-Acetyl-L-serine <=> S-Sulfo-L-cysteine. O-Acetyl-L-serine + Thiosulfate <=> S-Sulfo-L-cysteine + Acetate (R03132, EC 2.5.1.144). Catalysed by S-sulfo-L-cysteine synthase (O-acetyl-L-serine-dependent): cysM (D5085_17385).
Propanoate <=> Propanoyl-CoA. ATP + Propanoate + CoA <=> AMP + Diphosphate + Propanoyl-CoA (R00925, EC 6.2.1.1). Catalysed by acetyl-CoA synthetase: acs.
3'-Phosphoadenylyl sulfate <=> Adenylyl sulfate. 3'-Phosphoadenylyl sulfate + H2O <=> Adenylyl sulfate + Orthophosphate (R00508, EC 3.1.3.7). Catalysed by 3'(2'), 5'-bisphosphate nucleotidase: cysQ (D5085_17675).
sn-Glycerol 3-phosphate <=> 1-Acyl-sn-glycerol 3-phosphate. Acyl phosphate + sn-Glycerol 3-phosphate <=> 1-Acyl-sn-glycerol 3-phosphate + Orthophosphate (R12241, EC 2.3.1.275). Catalysed by acyl phosphate:glycerol-3-phosphate acyltransferase: plsY (D5085_16265).
CDP-diacylglycerol <=> Phosphatidylglycerophosphate. CDP-diacylglycerol + sn-Glycerol 3-phosphate <=> CMP + Phosphatidylglycerophosphate (R01801, EC 2.7.8.5). Catalysed by CDP-diacylglycerol---glycerol-3-phosphate 3-phosphatidyltransferase: pgsA (D5085_18585).
D-Glucose 6-phosphate <=> D-Glucose. ATP + D-Glucose <=> ADP + D-Glucose 6-phosphate (R00299, EC 2.7.1.2). Catalysed by glucokinase: glk.
Trithionate <=> HSO3-. Trithionate + HO- + NAD+ + 2 H2O <=> 3 HSO3- + NADH + H+ (R00295, EC 1.8.1.22). Catalysed by dissimilatory sulfite reductase alpha subunit: dsrA.
ITP <=> IMP. ITP + H2O <=> IMP + Diphosphate (R00720, EC 3.6.1.66). Catalysed by XTP/dITP diphosphohydrolase: rdgB.
Cob(I)alamin <=> Cobamide coenzyme. ATP + Cob(I)alamin <=> Triphosphate + Cobamide coenzyme (R01492, EC 2.5.1.17). Catalysed by cob(I)alamin adenosyltransferase: cobO.
Deoxycytidine <=> dCMP. dCMP + H2O <=> Deoxycytidine + Orthophosphate (R01664, EC 3.1.3.5). Catalysed by 5'/3'-nucleotidase: surE.
(R)-S-Lactoylglutathione <=> (R)-Lactate. (R)-S-Lactoylglutathione + H2O <=> Glutathione + (R)-Lactate (R01736, EC 3.1.2.6). Catalysed by hydroxyacylglutathione hydrolase: gloB (D5085_09960).
Nicotinamide-beta-riboside <=> Nicotinamide D-ribonucleotide. Nicotinamide D-ribonucleotide + H2O <=> Nicotinamide-beta-riboside + Orthophosphate (R02323, EC 3.1.3.5). Catalysed by 5'/3'-nucleotidase: surE.
Nicotinamide D-ribonucleotide <=> NAD+. ATP + Nicotinamide D-ribonucleotide <=> Diphosphate + NAD+ (R00137, EC 2.7.7.18). Catalysed by nicotinate-nucleotide adenylyltransferase: D5085_17575.
Deoxyuridine <=> dUMP. dUMP + H2O <=> Deoxyuridine + Orthophosphate (R02102, EC 3.1.3.5). Catalysed by 5'/3'-nucleotidase: surE.
(R)-S-Lactoylglutathione <=> Methylglyoxal. (R)-S-Lactoylglutathione <=> Glutathione + Methylglyoxal (R02530, EC 4.4.1.5). Catalysed by lactoylglutathione lyase: gloA (D5085_08845).
(3R)-3-Hydroxyacyl-[acyl-carrier protein] <=> trans-2,3-Dehydroacyl-[acyl-carrier protein]. (3R)-3-Hydroxyacyl-[acyl-carrier protein] <=> trans-2,3-Dehydroacyl-[acyl-carrier protein] + H2O (R10208, EC 4.2.1.59). Catalysed by 3-hydroxyacyl-[acyl-carrier-protein] dehydratase: fabZ.
UDP-N-acetylmuramoyl-L-alanine <=> UDP-N-acetylmuramoyl-L-alanyl-D-glutamate. ATP + UDP-N-acetylmuramoyl-L-alanine + D-Glutamate <=> ADP + Orthophosphate + UDP-N-acetylmuramoyl-L-alanyl-D-glutamate (R02783, EC 6.3.2.9). Catalysed by UDP-N-acetylmuramoylalanine--D-glutamate ligase: murD (D5085_07935).
MurAc(oyl-L-Ala-D-gamma-Glu-L-Lys-D-Ala-D-Ala)-diphospho-undecaprenol <=> Undecaprenyl-diphospho-N-acetylmuramoyl-(N-acetylglucosamine)-L-alanyl-gamma-D-glutamyl-L-lysyl-D-alanyl-D-alanine. MurAc(oyl-L-Ala-D-gamma-Glu-L-Lys-D-Ala-D-Ala)-diphospho-undecaprenol + UDP-N-acetyl-alpha-D-glucosamine <=> Undecaprenyl-diphospho-N-acetylmuramoyl-(N-acetylglucosamine)-L-alanyl-gamma-D-glutamyl-L-lysyl-D-alanyl-D-alanine + UDP (R05662, EC 2.4.1.227). Catalysed by UDP-N-acetylglucosamine--N-acetylmuramyl-(pentapeptide) pyrophosphoryl-undecaprenol N-acetylglucosamine transferase: murG.
XTP <=> Xanthosine 5'-phosphate. XTP + H2O <=> Xanthosine 5'-phosphate + Diphosphate (R02720, EC 3.6.1.66). Catalysed by XTP/dITP diphosphohydrolase: rdgB.
3'-AMP <=> Adenosine. 3'-AMP + H2O <=> Adenosine + Orthophosphate (R01562, EC 3.1.3.6). Catalysed by 5'/3'-nucleotidase: surE.
3'-UMP <=> Uridine. 3'-UMP + H2O <=> Uridine + Orthophosphate (R01877, EC 3.1.3.6). Catalysed by 5'/3'-nucleotidase: surE.
Hydrogen selenide <=> Selenophosphoric acid. ATP + Hydrogen selenide + H2O <=> AMP + Selenophosphoric acid + Orthophosphate (R03595, EC 2.7.9.3). Catalysed by selenide, water dikinase: selD (D5085_05670).
Glutaminyl-tRNA <=> L-Glutamine. ATP + L-Glutamine + tRNA(Gln) <=> AMP + Diphosphate + Glutaminyl-tRNA (R03652, EC 6.1.1.18). Catalysed by glutaminyl-tRNA synthetase: D5085_06535.
Glutaminyl-tRNA <=> L-Glutamyl-tRNA(Gln). Glutaminyl-tRNA + L-Glutamate + Orthophosphate + ADP <=> L-Glutamyl-tRNA(Gln) + L-Glutamine + ATP + H2O (R03905, EC 6.3.5.7). Catalysed by aspartyl-tRNA(Asn)/glutamyl-tRNA(Gln) amidotransferase subunit A: gatA (D5085_03720); aspartyl-tRNA(Asn)/glutamyl-tRNA(Gln) amidotransferase subunit B: gatB (D5085_03715); aspartyl-tRNA(Asn)/glutamyl-tRNA(Gln) amidotransferase subunit C: gatC (D5085_03725).
3'-CMP <=> Cytidine. 3'-CMP + H2O <=> Cytidine + Orthophosphate (R02370, EC 3.1.3.6). Catalysed by 5'/3'-nucleotidase: surE.
L-Selenomethionine <=> Selenomethionyl-tRNA(Met). ATP + L-Selenomethionine + tRNA(Met) <=> AMP + Diphosphate + Selenomethionyl-tRNA(Met) (R04773, EC 6.1.1.10). Catalysed by methionyl-tRNA synthetase: D5085_14310.
Guanosine 3'-phosphate <=> Guanosine. Guanosine 3'-phosphate + H2O <=> Guanosine + Orthophosphate (R02148, EC 3.1.3.6). Catalysed by 5'/3'-nucleotidase: surE.
Acyl-[acyl-carrier protein] <=> Acyl phosphate. Acyl-[acyl-carrier protein] + Orthophosphate <=> Acyl phosphate + Acyl-carrier protein (R12240, EC 2.3.1.274). Catalysed by phosphate acyltransferase: plsX (D5085_06670).
Acyl-[acyl-carrier protein] + Malonyl-[acyl-carrier protein] <=> 3-Oxoacyl-[acyl-carrier protein] + CO2 + Acyl-carrier protein (R02768, EC 2.3.1.179). Catalysed by 3-oxoacyl-[acyl-carrier-protein] synthase II: fabF.

## Other genes on the map
ccoN (D5085_11875): cytochrome c oxidase cbb3-type subunit I [K00404; EC 7.1.1.9]
ccoO (D5085_11880): cytochrome c oxidase cbb3-type subunit II [K00405]
ccoP (D5085_11890): cytochrome c oxidase cbb3-type subunit III [K00406]
petA (D5085_17115): ubiquinol-cytochrome c reductase iron-sulfur subunit [K00411; EC 7.1.1.8]
D5085_17110: cytochrome b [K00412]
atpD (D5085_09430): F-type H+/Na+-transporting ATPase subunit beta [K02112; EC 7.1.2.2, 7.2.2.1]
D5085_09435: F0F1 ATP synthase subunit epsilon [K02114]
waaF (D5085_10030): lipopolysaccharide heptosyltransferase II [K02843; EC 2.4.99.24]
D5085_07955: penicillin-binding protein 2 [K03587; EC 3.4.16.4]
pbpC (D5085_05090): penicillin-binding protein 1C [K05367; EC 2.4.99.28]
mrdA (D5085_04330): penicillin-binding protein 2 [K05515; EC 3.4.16.4]

## Modules complete in this genome
Valine/isoleucine biosynthesis, pyruvate => valine / 2-oxobutanoate => isoleucine (M00019)
Shikimate pathway, phosphoenolpyruvate + erythrose-4P => chorismate (M00022)
Tryptophan biosynthesis, chorismate => tryptophan (M00023)
Histidine biosynthesis, PRPP => histidine (M00026)
Ornithine biosynthesis, glutamate => ornithine (M00028)
De novo purine biosynthesis, PRPP + glutamine => IMP (M00048)
Cytochrome c oxidase, cbb3-type (M00156)
Ectoine biosynthesis, aspartate => ectoine (M00033)
CMP-KDO biosynthesis, ribulose-5P => CMP-KDO (M00063)
NADH:quinone oxidoreductase, prokaryotes (M00144)
Glycolysis, core module involving three-carbon compounds (M00002)
Pentose phosphate pathway, oxidative phase, glucose-6P => ribulose-5P (M00006)
Glycolysis (Embden-Meyerhof pathway), glucose => pyruvate (M00001)
Lysine biosynthesis, succinyl-DAP pathway, aspartate => lysine (M00016)
Coenzyme A biosynthesis, pantothenate => CoA (M00120)
Heme biosynthesis, plants and bacteria, glutamate => heme (M00121)
Biotin biosynthesis, pimeloyl-ACP/CoA => biotin (M00123)
Cytochrome bc1 complex respiratory unit (M00151)
UDP-Glc biosynthesis, Glc => UDP-Glc (M00549)
Sulfur oxidation, SOX system, thiosulfate => sulfate (M00595)
Isoleucine biosynthesis, threonine => 2-oxobutanoate => isoleucine (M00570)
Pimeloyl-ACP biosynthesis, BioC-BioH pathway, malonyl-ACP => pimeloyl-ACP (M00572)
F-type ATPase, prokaryotes and chloroplasts (M00157)
Leucine biosynthesis, 2-oxoisovalerate => 2-oxoisocaproate (M00432)
Fatty acid biosynthesis, elongation (M00083)
Phosphatidylethanolamine (PE) biosynthesis, PA => PS => PE (M00093)
dTDP-L-Rha biosynthesis, Glc-1P => dTDP-L-Rha (M00793)
Glycogen biosynthesis, glucose-1P => glycogen/starch (M00854)
UDP-GlcNAc biosynthesis, prokaryotes, Fru-6P => UDP-GlcNAc (M00909)
UDP-MurNAc biosynthesis, Fru-6P => UDP-MurNAc (M00995)
UDP-MurNAc biosynthesis, anhMurNAc => UDP-MurNAc (M00996)
